One subsystem of SRR9220772.asm1 (Gibbons-Lab/2021_microbiome_course_data), a genome-scale metabolic model of an organism or community that the file does not name: 3 reactions and 3 genes.
The model file names no subsystems; reactions are grouped by the subsystem or pathway that their identifiers have in BiGG, VMH, KEGG or MetaCyc, so a group may be only a fragment of its pathway.

1. ABFPT2
   ATP + Beta-D-fructose => ADP + D-Fructose 6-phosphate + H+  (cytosol)

2. D Fructose 1 phosphate D glyceraldehyde 3 phosphate lyase, EC 4.1.2.13
   D-Fructose 1-phosphate <=> Dihydroxyacetone phosphate + D-Glyceraldehyde  (cytosol)
   Genes: k141_7_60

3. D sorbitol dehydrogenase  D fructose producing, EC 1.1.1.14, 1.1.1.15
   NAD+ + D-Sorbitol => D-Fructose + H+ + NADH  (cytosol)
   Genes: k141_12_161 or k141_18_153

Subsystem: Fructose and mannose metabolism